One subsystem of SRR9274688.asm1 (Gibbons-Lab/2021_microbiome_course_data), a genome-scale metabolic model of an organism or community that the file does not name: 18 reactions and 18 genes.
The model file names no subsystems; reactions are grouped by the subsystem or pathway that their identifiers have in BiGG, VMH, KEGG or MetaCyc, so a group may be only a fragment of its pathway.

1. N Formyl L glutamate amidohydrolase
   N-Formyl-L-glutamate + H2O → Formate + L-Glutamate + H+  (cytosol)

2. Histidinol-phosphate transaminase, EC 2.6.1.9
   L-Glutamate + 3-(Imidazol-4-yl)-2-oxopropyl phosphate → 2-Oxoglutarate + L-Histidinol phosphate  (cytosol)
   Genes: k141_102_14 or k141_105_27 or k141_231_38 or (k141_137_22 and k141_293_2) or (k141_231_38 and k141_293_2)

3. Histidinol-phosphatase, EC 3.1.3.15
   H2O + L-Histidinol phosphate → L-Histidinol + Phosphate  (cytosol)
   Genes: k141_105_28 or k141_3_2

4. Histidinol dehydrogenase, cytosol, EC 1.1.1.23
   H2O + L-Histidinol + 2 NAD+ → 3 H+ + L-Histidine + 2 NADH  (cytosol)
   Genes: k141_105_26

5. Histidase r, EC 4.3.1.3
   L-Histidine → Ammonium + Urocanate  (cytosol)
   Genes: k141_155_14

6. Urocanase, EC 4.2.1.49
   H2O + Urocanate → 4-Imidazolone-5-propanoate  (cytosol)
   Genes: k141_155_18

7. Imidazolonepropionase, EC 3.5.2.7
   4-Imidazolone-5-propanoate + H2O → N-Formimidoyl-L-glutamate  (cytosol)
   Genes: k141_155_16

8. Formimidoyltransferase cyclodeaminase, EC 2.1.2.5, 4.3.1.4
   N-Formimidoyl-L-glutamate + 5,6,7,8-Tetrahydrofolate → 5-Formiminotetrahydrofolate + L-Glutamate  (cytosol)
   Genes: k141_155_17

9. Histidinol dehydrogenase, EC 1.1.1.23
   H2O + L-Histidinol + 2 NAD+ → 3 H+ + L-Histidine + 2 NADH  (cytosol)
   Genes: k141_105_26

10. Histidinol dehydrogenase step (Histidinal forming)
   L-Histidinol + NAD+ ⇌ H+ + L-histidinal + NADH  (cytosol)
   Genes: k141_105_26

11. Histidinol dehydrogenase (histidine forming)
   H2O + L-histidinal + NAD+ → 2 H+ + L-Histidine + NADH  (cytosol)
   Genes: k141_105_26

12. Phosphoribosylpyrophosphate synthetase, EC 2.7.6.1
   ATP + Alpha-D-Ribose 5-phosphate ⇌ AMP + H+ + 5-Phospho-alpha-D-ribose 1-diphosphate  (cytosol)
   Genes: k141_154_1

13. ATP phosphoribosyltransferase, EC 2.4.2.17
   ATP + 5-Phospho-alpha-D-ribose 1-diphosphate → Diphosphate + 1-(5-Phosphoribosyl)-ATP  (cytosol)
   Genes: k141_105_25

14. Phosphoribosyl-ATP pyrophosphatase, EC 3.6.1.31
   H2O + 1-(5-Phosphoribosyl)-ATP → H+ + Diphosphate + 1-(5-Phosphoribosyl)-AMP  (cytosol)
   Genes: k141_105_26 or k141_274_1 or k141_293_5

15. Phosphoribosyl-AMP cyclohydrolase, EC 3.5.4.19
   H2O + 1-(5-Phosphoribosyl)-AMP → 1-(5-Phosphoribosyl)-5-[(5-phosphoribosylamino)methylideneamino]imidazole-4-carboxamide  (cytosol)
   Genes: k141_105_26 or k141_293_5

16. 1-(5-phosphoribosyl)-5-[(5-phosphoribosylamino)methylideneamino)imidazole-4-carboxamide isomerase, EC 5.3.1.16
   1-(5-Phosphoribosyl)-5-[(5-phosphoribosylamino)methylideneamino]imidazole-4-carboxamide ⇌ 5-[(5-phospho-1-deoxyribulos-1-ylamino)methylideneamino]-1-(5-phosphoribosyl)imidazole-4-carboxamide  (cytosol)
   Genes: k141_293_3

17. Imidazole-glycerol-3-phosphate synthase, EC 2.4.2.-, 4.1.3.-
   L-Glutamine + 5-[(5-phospho-1-deoxyribulos-1-ylamino)methylideneamino]-1-(5-phosphoribosyl)imidazole-4-carboxamide → 5-Amino-1-(5-Phospho-D-ribosyl)imidazole-4-carboxamide + D-erythro-1-(Imidazol-4-yl)glycerol 3-phosphate + L-Glutamate + H+  (cytosol)
   Genes: k141_293_2 or k141_293_4 or (k141_293_2 and k141_293_4)

18. Imidazoleglycerol-phosphate dehydratase, EC 4.2.1.19
   D-erythro-1-(Imidazol-4-yl)glycerol 3-phosphate → H2O + 3-(Imidazol-4-yl)-2-oxopropyl phosphate  (cytosol)
   Genes: k141_105_28

Subsystem: Histidine metabolism